One subsystem of iMT1026 (desmondlun/MOST), a genome-scale metabolic model of an organism or community that the file does not name: 147 reactions.

1. fatty-acid--CoA ligase (n-C26:0)
   ATP + CoA + hexacosanoate => Diphosphate + AMP + Hexacosanoyl-CoA  (cytosol)

2. fatty-acid--CoA ligase (octadecanoate)
   CoA + ATP + octadecanoate => Diphosphate + AMP + Stearoyl-CoA  (peroxisome)

3. fatty-acid--CoA ligase
   ATP + CoA + tetracosanoate => Diphosphate + AMP + Tetracosanoyl-CoA  (cytosol)

4. tetracosanoyl-CoA:malonyl-CoA C-acyltransferase
   Malonyl-CoA + Tetracosanoyl-CoA => CO2 + CoA + 3-Oxohexacosyl-CoA  (cytosol)

5. 3-hexacosanoyl-CoA reductase
   H+ + NADPH + 3-Oxohexacosyl-CoA => NADP + (S)-3-Hydroxyhexacosyl-CoA  (cytosol)

6. 3-Hydroxyhexacosanoyl-CoA dehydrogenase
   (S)-3-Hydroxyhexacosyl-CoA => H2O + trans-hexacosa-2-enoyl-CoA  (cytosol)

7. (2E)-hexacosanoyl-CoA reductase
   H+ + NADPH + trans-hexacosa-2-enoyl-CoA => NADP + Hexacosanoyl-CoA  (cytosol)

8. fatty-acid--CoA ligase (n-C24:0), peroxisomal
   CoA + ATP + tetracosanoate => Diphosphate + AMP + Tetracosanoyl-CoA  (peroxisome)

9. fatty-acid--CoA ligase (decanoate), peroxisomal, EC 6.2.1.3
   CoA + ATP + Decanoate => Diphosphate + AMP + Decanoyl-CoA  (peroxisome)

10. fatty-acid--CoA ligase (dodecanoate), peroxisomal, EC 6.2.1.3
   CoA + ATP + Dodecanoate => Diphosphate + AMP + Dodecanoyl-CoA  (peroxisome)

11. fatty-acid--CoA ligase (tetradecanoate), peroxisomal
   CoA + ATP + tetradecanoate => Diphosphate + AMP + Tetradecanoyl-CoA  (peroxisome)

12. fatty-acid--CoA ligase (tetradecenoate), EC 6.2.1.3
   ATP + CoA + tetradecenoate => Diphosphate + AMP + Tetradecenoyl-CoA  (cytosol)

13. fatty-acid--CoA ligase (hexadecanoate), peroxisomal, EC 6.2.1.3
   CoA + ATP + Hexadecanoate => Diphosphate + AMP + Palmitoyl-CoA  (peroxisome)

14. fatty-acid--CoA ligase (hexadecenoate)
   ATP + CoA + Hexadecenoate => Diphosphate + AMP + Hexadecenoyl-CoA  (cytosol)

15. fatty-acid--CoA ligase (octanoate), peroxisomal, EC 6.2.1.3
   CoA + ATP + octanoate => Diphosphate + AMP + Octanoyl-CoA  (peroxisome)

16. 3-hydroxyacyl-[acyl-carrier-protein] dehydratase (n-C10:0)
   (3R)-3-Hydroxydecanoyl-[acyl-carrier protein] => H2O + trans-Dec-2-enoyl-[acp]  (mitochondria)

17. enoyl-[acyl-carrier-protein] reductase (NADPH) (n-C10:0)
   NADP + Decanoyl-ACP <=> H+ + NADPH + trans-Dec-2-enoyl-[acp]  (mitochondria)

18. 3-hydroxyacyl-[acyl-carrier-protein] dehydratase (n-C12:0)
   (R)-3-Hydroxydodecanoyl-[acp] => H2O + trans-Dodec-2-enoyl-[acp]  (mitochondria)

19. enoyl-[acyl-carrier-protein] reductase (NADPH) (n-C12:0)
   NADP + Dodecanoyl-ACP <=> H+ + NADPH + trans-Dodec-2-enoyl-[acp]  (mitochondria)

20. 3-hydroxyacyl-[acyl-carrier-protein] dehydratase (n-C14:0)
   (3R)-3-Hydroxytetradecanoyl-[acyl-carrier protein] => H2O + trans-Tetradec-2-enoyl-[acp]  (mitochondria)

21. enoyl-[acyl-carrier-protein] reductase (NADPH) (n-C14:0)
   NADP + Myristoyl-ACP <=> H+ + NADPH + trans-Tetradec-2-enoyl-[acp]  (mitochondria)

22. 3-hydroxyacyl-[acyl-carrier-protein] dehydratase (n-C16:0)
   (3R)-3-Hydroxypalmitoyl-[acyl-carrier protein] => H2O + trans-Hexadec-2-enoyl-[acp]  (mitochondria)

23. enoyl-[acyl-carrier-protein] reductase (NADPH) (n-C16:0)
   NADP + Palmitoyl-ACP <=> H+ + NADPH + trans-Hexadec-2-enoyl-[acp]  (mitochondria)

24. 3-hydroxyacyl-[acyl-carrier-protein] dehydratase (n-C4:0)
   (3R)-3-Hydroxybutanoyl-[acyl-carrier protein] => H2O + But-2-enoyl-[acyl-carrier protein]  (mitochondria)

25. enoyl-[acyl-carrier-protein] reductase (NADPH) (n-C4:0)
   NADP + Butyryl-[acp] <=> H+ + NADPH + But-2-enoyl-[acyl-carrier protein]  (mitochondria)

26. 3-hydroxyacyl-[acyl-carrier-protein] dehydratase (n-C6:0)
   (R)-3-Hydroxyhexanoyl-[acp] => H2O + trans-Hex-2-enoyl-[acp]  (mitochondria)

27. enoyl-[acyl-carrier-protein] reductase (NADPH) (n-C6:0)
   NADP + Hexanoyl-[acp] <=> H+ + NADPH + trans-Hex-2-enoyl-[acp]  (mitochondria)

28. 3-hydroxyacyl-[acyl-carrier-protein] dehydratase (n-C8:0)
   (3R)-3-Hydroxyoctanoyl-[acyl-carrier protein] => H2O + trans-Oct-2-enoyl-[acp]  (mitochondria)

29. enoyl-[acyl-carrier-protein] reductase (NADPH) (n-C8:0)
   NADP + Octanoyl-ACP <=> H+ + NADPH + trans-Oct-2-enoyl-[acp]  (mitochondria)

30. 3-oxoacyl-[acyl-carrier-protein] reductase (n-C10:0)
   NADP + (3R)-3-Hydroxydecanoyl-[acyl-carrier protein] <=> H+ + NADPH + 3-Oxodecanoyl-[acp]  (mitochondria)

31. 3-oxoacyl-[acyl-carrier-protein] reductase (n-C12:0)
   NADP + (R)-3-Hydroxydodecanoyl-[acp] <=> H+ + NADPH + 3-Oxododecanoyl-[acp]  (mitochondria)

32. 3-oxoacyl-[acyl-carrier-protein] reductase (n-C14:0)
   NADP + (3R)-3-Hydroxytetradecanoyl-[acyl-carrier protein] <=> H+ + NADPH + 3-Oxotetradecanoyl-[acp]  (mitochondria)

33. 3-oxoacyl-[acyl-carrier-protein] reductase (n-C16:0)
   NADP + (3R)-3-Hydroxypalmitoyl-[acyl-carrier protein] <=> H+ + NADPH + 3-Oxohexadecanoyl-[acp]  (mitochondria)

34. 3-oxoacyl-[acyl-carrier-protein] reductase (n-C4:0)
   NADP + (3R)-3-Hydroxybutanoyl-[acyl-carrier protein] <=> H+ + NADPH + Acetoacetyl-[acp]  (mitochondria)

35. 3-oxoacyl-[acyl-carrier-protein] reductase (n-C6:0)
   NADP + (R)-3-Hydroxyhexanoyl-[acp] <=> H+ + NADPH + 3-Oxohexanoyl-[acp]  (mitochondria)

36. 3-oxoacyl-[acyl-carrier-protein] reductase (n-C8:0)
   NADP + (3R)-3-Hydroxyoctanoyl-[acyl-carrier protein] <=> H+ + NADPH + 3-Oxooctanoyl-[acp]  (mitochondria)

37. fatty-acid--CoA ligase (octadecatrienoate)
   ATP + CoA + (9Z,12Z,15Z)-Octadecatrienoic acid => Diphosphate + AMP + (9Z,12Z,15Z)-Octadecatrienoyl-CoA  (cytosol)

38. Octadecatrienoyl-CoA desaturase (n-C18:2CoA -> n-C18:3CoA)
   H+ + Oxygen + NADPH + (9Z,12Z,15Z)-Octadecatrienoyl-CoA => 2 H2O + NADP + stearidonyl-CoA  (cytosol)

39. acetyl-CoA C-acetyltransferase
   2 Acetyl-CoA => CoA + Acetoacetyl-CoA  (cytosol)

40. acetyl-CoA carboxylase, reversible reaction
   ATP + Acetyl-CoA + Bicarbonate <=> H+ + Phosphate + ADP + Malonyl-CoA  (cytosol)

41. Malonyl-CoA-ACP transacylase, EC 2.3.1.-, 2.3.1.0, 2.3.1.39
   Malonyl-CoA + acyl carrier protein <=> CoA + Malonyl-[acyl-carrier protein]  (cytosol)

42. Acetyl-[acyl-carrier-protein]:malonyl-[acyl-carrier-protein]
   Acetyl-ACP + Malonyl-[acyl-carrier protein] => CO2 + acyl carrier protein + Acetoacetyl-[acp]  (cytosol)

43. Acetyl-CoA ACP transacylase, EC 2.3.1.-, 2.3.1.179, 2.3.1.180
   Acetyl-CoA + acyl carrier protein <=> CoA + Acetyl-ACP  (cytosol)

44. fatty-acyl-ACP hydrolase
   H2O + Dodecanoyl-ACP <=> H+ + acyl carrier protein + Dodecanoate  (cytosol)

45. fatty-acyl-ACP hydrolase
   H2O + Myristoyl-ACP <=> H+ + acyl carrier protein + tetradecanoate  (cytosol)

46. fatty-acyl-ACP hydrolase
   H2O + Palmitoyl-ACP <=> H+ + Hexadecanoate + acyl carrier protein  (cytosol)

47. fatty-acyl-ACP hydrolase, EC 3.1.2.14
   H2O + Octadecanoyl-ACP <=> H+ + octadecanoate + acyl carrier protein  (cytosol)

48. fatty-acid--CoA ligase (octadecanoate), EC 6.2.1.3
   ATP + CoA + octadecanoate => Diphosphate + AMP + Stearoyl-CoA  (cytosol)

49. stearoyl-CoA desaturase (n-C18:0CoA -> n-C18:1CoA), EC 1.14.19.1
   H+ + Oxygen + NADPH + Stearoyl-CoA => 2 H2O + NADP + Octadecenoyl-CoA  (cytosol)

50. fatty-acid-CoA thioesterase (octadecanoate), EC 3.1.2.2
   H2O + Stearoyl-CoA => H+ + CoA + octadecanoate  (cytosol)

51. steroyl-CoA,hydrogen-donor:oxygen oxidoreductase
   2 H+ + Oxygen + 2 Ferrocytochrome b5 + Stearoyl-CoA => 2 H2O + 2 Ferricytochrome b5 + Octadecenoyl-CoA  (cytosol)

52. Stearoyl-CoA:malonyl-CoA C-acyltransferase
   Malonyl-CoA + Stearoyl-CoA => CO2 + CoA + 3-oxoicosanoyl-CoA  (cytosol)

53. 3-Eicosanoyl-CoA reductase
   H+ + NADPH + 3-oxoicosanoyl-CoA => NADP + 3-Hydroxyeicosanoyl-CoA  (cytosol)

54. 3-Hydroxyeicosanoyl-CoA dehydrogenase
   3-Hydroxyeicosanoyl-CoA => H2O + trans-Eicosa-2-enoyl-CoA  (cytosol)

55. (2E)-Eicosanoyl-CoA reductase
   H+ + NADPH + trans-Eicosa-2-enoyl-CoA => NADP + Eicosanoyl-CoA  (cytosol)

56. Eicosanoyl-CoA:malonyl-CoA C-acyltransferase
   Malonyl-CoA + Eicosanoyl-CoA => CO2 + CoA + 3-oxodocosanoyl-CoA  (cytosol)

57. 3-Docosanoyl-CoA reductase
   H+ + NADPH + 3-oxodocosanoyl-CoA => NADP + 3-Hydroxydocosanoyl-CoA  (cytosol)

58. 3-Hydroxydocosanoyl-CoA dehydrogenase
   3-Hydroxydocosanoyl-CoA => H2O + trans-Docosa-2-enoyl-CoA  (cytosol)

59. (2E)-Docosanoyl-CoA reductase
   H+ + NADPH + trans-Docosa-2-enoyl-CoA => NADP + Docosanoyl-CoA  (cytosol)

60. Docosanoyl-CoA:malonyl-CoA C-acyltransferase
   Malonyl-CoA + Docosanoyl-CoA => CO2 + CoA + 3-oxotetracosanoyl-CoA  (cytosol)

61. 3-tetracosanoyl-CoA reductase
   H+ + NADPH + 3-oxotetracosanoyl-CoA => NADP + 3-Hydroxytetracosanoyl-CoA  (cytosol)

62. 3-Hydroxytetracosanoyl-CoA dehydrogenase
   3-Hydroxytetracosanoyl-CoA => H2O + trans-Tetracosa-2-enoyl-CoA  (cytosol)

63. (2E)-tetracosanoyl-CoA reductase
   H+ + NADPH + trans-Tetracosa-2-enoyl-CoA => NADP + Tetracosanoyl-CoA  (cytosol)

64. fatty-acid--CoA ligase (hexadecanoate), EC 6.2.1.3
   ATP + CoA + Hexadecanoate => Diphosphate + AMP + Palmitoyl-CoA  (cytosol)

65. Palmitoyl-CoA desaturase (n-C16:0CoA -> n-C16:1CoA), EC 1.14.19.1
   H+ + Oxygen + NADPH + Palmitoyl-CoA => 2 H2O + NADP + Hexadecenoyl-CoA  (cytosol)

66. fatty-acid-CoA thioesterase (hexadecanoate), EC 3.1.2.2, 3.1.2.22
   H2O + Palmitoyl-CoA => H+ + CoA + Hexadecanoate  (cytosol)

67. palmitoyl-CoA:malonyl-CoA C-acyltransferase
   Malonyl-CoA + Palmitoyl-CoA => CO2 + CoA + 3-Oxooctadecanoyl-CoA  (cytosol)

68. 3-octadecanoyl-CoA reductase
   H+ + NADPH + 3-Oxooctadecanoyl-CoA => NADP + 3-Oxohexadecanoyl-CoA  (cytosol)

69. 3-hexadecanoyl-CoA reductase
   H+ + NADPH + 3-Oxohexadecanoyl-CoA => NADP + (S)-3-Hydroxyhexadecanoyl-CoA  (cytosol)

70. 3-Hydroxyhexadecanoyl-CoA dehydrogenase
   (S)-3-Hydroxyhexadecanoyl-CoA => H2O + trans-Hexadec-2-enoyl-CoA  (cytosol)

71. (2E)-hexadecanoyl-CoA reductase
   H+ + NADPH + trans-Hexadec-2-enoyl-CoA => NADP + Palmitoyl-CoA  (cytosol)

72. 3-Hydroxyoctadecanoyl-CoA dehydrogenase
   3-Oxohexadecanoyl-CoA => H2O + trans-Octadec-2-enoyl-CoA  (cytosol)

73. (2E)-octadecanoyl-CoA reductase
   H+ + NADPH + trans-Octadec-2-enoyl-CoA => NADP + Stearoyl-CoA  (cytosol)

74. fatty-acid--CoA ligase (tetradecanoate)
   ATP + CoA + tetradecanoate => Diphosphate + AMP + Tetradecanoyl-CoA  (cytosol)

75. fatty-acid-CoA thioesterase (tetradecanoate), EC 3.1.2.2
   H2O + Tetradecanoyl-CoA => H+ + CoA + tetradecanoate  (cytosol)

76. Myristicoyl-CoA desaturase (n-C14:0CoA -> n-C14:1CoA), EC 1.14.19.1
   H+ + Oxygen + NADPH + Tetradecanoyl-CoA => 2 H2O + NADP + Tetradecenoyl-CoA  (cytosol)

77. tetradecanoyl-CoA:malonyl-CoA C-acyltransferase
   Malonyl-CoA + Tetradecanoyl-CoA => CO2 + CoA + 3-Oxohexadecanoyl-CoA  (cytosol)

78. (3R)-3-Hydroxybutanoyl-[acyl-carrier protein]:NADP+ oxidoreductase
   H+ + NADPH + Acetoacetyl-[acp] => NADP + (3R)-3-Hydroxybutanoyl-[acyl-carrier protein]  (cytosol)

79. (3R)-3-Hydroxybutanoyl-[acyl-carrier-protein] hydro-lyase
   (3R)-3-Hydroxybutanoyl-[acyl-carrier protein] => H2O + But-2-enoyl-[acyl-carrier protein]  (cytosol)

80. Butyryl-[acyl-carrier protein] reductase
   H+ + NADPH + But-2-enoyl-[acyl-carrier protein] => NADP + Butyryl-[acp]  (cytosol)

81. butyryl-[acyl-carrier protein]:malonyl-[acyl-carrier-protein]
   Malonyl-[acyl-carrier protein] + Butyryl-[acp] => CO2 + acyl carrier protein + 3-Oxohexanoyl-[acp]  (cytosol)

82. (3R)-3-Hydroxyhexanoyl-[acyl-carrier-protein]:NADP+ oxidoreductase
   H+ + NADPH + 3-Oxohexanoyl-[acp] => NADP + (R)-3-Hydroxyhexanoyl-[acp]  (cytosol)

83. (3R)-3-Hydroxyhexanoyl-[acyl-carrier-protein] hydro-lyase
   (R)-3-Hydroxyhexanoyl-[acp] => H2O + trans-Hex-2-enoyl-[acp]  (cytosol)

84. Hexanoyl-[acyl-carrier protein] reductase
   H+ + NADPH + trans-Hex-2-enoyl-[acp] => NADP + Hexanoyl-[acp]  (cytosol)

85. hexanoyl-[acyl-carrier protein]:malonyl-[acyl-carrier-protein]
   Malonyl-[acyl-carrier protein] + Hexanoyl-[acp] => CO2 + acyl carrier protein + 3-Oxooctanoyl-[acp]  (cytosol)

86. (3R)-3-Hydroxyoctanoyl-[acyl-carrier-protein]:NADP+ oxidoreductase
   H+ + NADPH + 3-Oxooctanoyl-[acp] => NADP + (3R)-3-Hydroxyoctanoyl-[acyl-carrier protein]  (cytosol)

87. (3R)-3-Hydroxyoctanoyl-[acyl-carrier-protein] hydro-lyase
   (3R)-3-Hydroxyoctanoyl-[acyl-carrier protein] => H2O + trans-Oct-2-enoyl-[acp]  (cytosol)

88. Octanoyl-[acyl-carrier protein] reductase
   H+ + NADPH + trans-Oct-2-enoyl-[acp] => NADP + Octanoyl-ACP  (cytosol)

89. Octanoyl-[acyl-carrier protein]:malonyl-[acyl-carrier-protein]
   Malonyl-[acyl-carrier protein] + Octanoyl-ACP => CO2 + acyl carrier protein + 3-Oxodecanoyl-[acp]  (cytosol)

90. (3R)-3-Hydroxydecanoyl-[acyl-carrier-protein]:NADP+ oxidoreductase
   H+ + NADPH + 3-Oxodecanoyl-[acp] => NADP + (3R)-3-Hydroxydecanoyl-[acyl-carrier protein]  (cytosol)

91. (3R)-3-Hydroxydecanoyl-[acyl-carrier-protein] hydro-lyase
   (3R)-3-Hydroxydecanoyl-[acyl-carrier protein] => H2O + trans-Dec-2-enoyl-[acp]  (cytosol)

92. Decanoyl-[acyl-carrier protein] reductase
   H+ + NADPH + trans-Dec-2-enoyl-[acp] => NADP + Decanoyl-ACP  (cytosol)

93. Decanoyl-[acyl-carrier protein]:malonyl-[acyl-carrier-protein]
   Malonyl-[acyl-carrier protein] + Decanoyl-ACP => CO2 + acyl carrier protein + 3-Oxododecanoyl-[acp]  (cytosol)

94. (3R)-3-Hydroxydodecanoyl-[acyl-carrier-protein]:NADP+ oxidoreductase
   H+ + NADPH + 3-Oxododecanoyl-[acp] => NADP + (R)-3-Hydroxydodecanoyl-[acp]  (cytosol)

95. (3R)-3-Hydroxydodecanoyl-[acyl-carrier-protein] hydro-lyase
   (R)-3-Hydroxydodecanoyl-[acp] => H2O + trans-Dodec-2-enoyl-[acp]  (cytosol)

96. Dodecanoyl-[acyl-carrier protein] reductase
   H+ + NADPH + trans-Dodec-2-enoyl-[acp] => NADP + Dodecanoyl-ACP  (cytosol)

97. dodecanoyl-[acyl-carrier-protein]:malonyl-[acyl-carrier-protein]
   Malonyl-[acyl-carrier protein] + Dodecanoyl-ACP => CO2 + acyl carrier protein + 3-Oxotetradecanoyl-[acp]  (cytosol)

98. (3R)-3-Hydroxytetradecanoyl-[acyl-carrier-protein]:NADP+
   H+ + NADPH + 3-Oxotetradecanoyl-[acp] => NADP + (3R)-3-Hydroxytetradecanoyl-[acyl-carrier protein]  (cytosol)

99. (3R)-3-Hydroxymiristoyl-[acyl-carrier-protein] hydro-lyase
   (3R)-3-Hydroxytetradecanoyl-[acyl-carrier protein] => H2O + trans-Tetradec-2-enoyl-[acp]  (cytosol)

100. Tetradecanoyl-[acyl-carrier protein] reductase
   H+ + NADPH + trans-Tetradec-2-enoyl-[acp] => NADP + Myristoyl-ACP  (cytosol)

101. Tetradecanoyl-[acyl-carrier protein]:malonyl-[acyl-carrier-protein]
   Malonyl-[acyl-carrier protein] + Myristoyl-ACP => CO2 + acyl carrier protein + 3-Oxohexadecanoyl-[acp]  (cytosol)

102. (3R)-3-Hydroxypalmitoyl-[acyl-carrier-protein]:NADP+ oxidoreductase
   H+ + NADPH + 3-Oxohexadecanoyl-[acp] => NADP + (3R)-3-Hydroxypalmitoyl-[acyl-carrier protein]  (cytosol)

103. (3R)-3-Hydroxypalmitoyl-[acyl-carrier-protein] hydro-lyase
   (3R)-3-Hydroxypalmitoyl-[acyl-carrier protein] => H2O + trans-Hexadec-2-enoyl-[acp]  (cytosol)

104. Hexadecanoyl-[acyl-carrier protein]:malonyl-CoA
   H+ + NADPH + trans-Hexadec-2-enoyl-[acp] => NADP + Palmitoyl-ACP  (cytosol)

105. hexadecanoyl-[acyl-carrier-protein]:malonyl-[acyl-carrier-protein]
   Malonyl-[acyl-carrier protein] + Palmitoyl-ACP => CO2 + acyl carrier protein + 3-Oxostearoyl-[acp]  (cytosol)

106. (3R)-3-Hydroxystearoyl-[acyl-carrier-protein]:NADP+ oxidoreductase
   H+ + NADPH + 3-Oxostearoyl-[acp] => NADP + 3-Hydroxyoctadecanoyl-[acp]  (cytosol)

107. (3R)-3-hydroxystearoyl ACP dehydrase
   3-Hydroxyoctadecanoyl-[acp] => H2O + (2E)-Octadecenoyl-[acp]  (cytosol)

108. Octadecanenoyl-[acyl-carrier protein] reductase
   H+ + NADPH + (2E)-Octadecenoyl-[acp] => NADP + Octadecanoyl-ACP  (cytosol)

109. Octadecanoyl CoA transferase
   CoA + Octadecanoyl-ACP => Stearoyl-CoA + acyl carrier protein  (cytosol)

110. Hexadecanoyl CoA transferase
   CoA + Palmitoyl-ACP => Palmitoyl-CoA + acyl carrier protein  (cytosol)

111. Tetradecanoyl CoA transferase
   CoA + Myristoyl-ACP => acyl carrier protein + Tetradecanoyl-CoA  (cytosol)

112. Dodecanoyl CoA transfarase
   CoA + Dodecanoyl-ACP => acyl carrier protein + Dodecanoyl-CoA  (cytosol)

113. dodecanoyl-CoA:malonyl-CoA C-acyltransferase
   Malonyl-CoA + Dodecanoyl-CoA => CO2 + CoA + 3-Oxotetradecanoyl-CoA  (cytosol)

114. 3-tetradecanoyl-CoA reductase
   H+ + NADPH + 3-Oxotetradecanoyl-CoA => NADP + (S)-3-Hydroxytetradecanoyl-CoA  (cytosol)

115. 3-Hydroxytetradecanoyl-CoA dehydrogenase
   (S)-3-Hydroxytetradecanoyl-CoA => H2O + trans-Tetradec-2-enoyl-CoA  (cytosol)

116. (2E)-tetradecanoyl-CoA reductase
   H+ + NADPH + trans-Tetradec-2-enoyl-CoA => NADP + Tetradecanoyl-CoA  (cytosol)

117. carnitine O-aceyltransferase, mitochondrial, EC 2.3.1.7
   CoA + O-Acetylcarnitine <=> Acetyl-CoA + Carnitine  (mitochondria)

118. acetyl-CoA C-acetyltransferase, mitochondrial, EC 2.3.1.9
   2 Acetyl-CoA => CoA + Acetoacetyl-CoA  (mitochondria)

119. Acetyl-CoA ACP transacylase, EC 2.3.1.-, 2.3.1.179, 2.3.1.180
   Acetyl-CoA + acyl carrier protein <=> CoA + Acetyl-ACP  (mitochondria)

120. beta-ketoacyl-ACP synthase
   H+ + Acetyl-ACP + Malonyl-[acyl-carrier protein] => CO2 + acyl carrier protein + Acetoacetyl-[acp]  (mitochondria)

121. Malonyl-CoA-ACP transacylase, mitochondrial, EC 2.3.1.-, 2.3.1.0, 2.3.1.39
   Malonyl-CoA + acyl carrier protein <=> CoA + Malonyl-[acyl-carrier protein]  (mitochondria)

122. 3-oxoacyl-[acyl-carrier-protein] synthase (n-C10:0)
   H+ + Malonyl-[acyl-carrier protein] + Octanoyl-ACP => CO2 + acyl carrier protein + 3-Oxodecanoyl-[acp]  (mitochondria)

123. 3-oxoacyl-[acyl-carrier-protein] synthase (n-C12:0)
   H+ + Malonyl-[acyl-carrier protein] + Decanoyl-ACP => CO2 + acyl carrier protein + 3-Oxododecanoyl-[acp]  (mitochondria)

124. 3-oxoacyl-[acyl-carrier-protein] synthase (n-C14:0)
   H+ + Malonyl-[acyl-carrier protein] + Dodecanoyl-ACP => CO2 + acyl carrier protein + 3-Oxotetradecanoyl-[acp]  (mitochondria)

125. 3-oxoacyl-[acyl-carrier-protein] synthase (n-C16:0)
   H+ + Malonyl-[acyl-carrier protein] + Myristoyl-ACP => CO2 + acyl carrier protein + 3-Oxohexadecanoyl-[acp]  (mitochondria)

126. 3-oxoacyl-[acyl-carrier-protein] synthase (n-C18:0), EC 2.3.1.41
   H+ + Malonyl-[acyl-carrier protein] + Palmitoyl-ACP => CO2 + acyl carrier protein + 3-Oxostearoyl-[acp]  (mitochondria)

127. 3-oxoacyl-[acyl-carrier-protein] reductase (n-C18:0)
   H+ + NADPH + 3-Oxostearoyl-[acp] <=> NADP + 3-Hydroxyoctadecanoyl-[acp]  (mitochondria)

128. 3-hydroxyacyl-[acyl-carrier-protein] dehydratase (n-C18:0)
   3-Hydroxyoctadecanoyl-[acp] => H2O + (2E)-Octadecenoyl-[acp]  (mitochondria)

129. enoyl-[acyl-carrier-protein] reductase (NADH) (n-C18:0)
   H+ + NADPH + (2E)-Octadecenoyl-[acp] <=> NADP + Octadecanoyl-ACP  (mitochondria)

130. 3-oxoacyl-[acyl-carrier-protein] synthase (n-C6:0)
   H+ + Malonyl-[acyl-carrier protein] + Butyryl-[acp] => CO2 + acyl carrier protein + 3-Oxohexanoyl-[acp]  (mitochondria)

131. 3-oxoacyl-[acyl-carrier-protein] synthase (n-C8:0)
   H+ + Malonyl-[acyl-carrier protein] + Hexanoyl-[acp] => CO2 + acyl carrier protein + 3-Oxooctanoyl-[acp]  (mitochondria)

132. Acetyl-Coa carboxylase, mitochondrial, EC 6.4.1.2
   ATP + Acetyl-CoA + Bicarbonate <=> H+ + Phosphate + ADP + Malonyl-CoA  (mitochondria)

133. carnitine O-acetyltransferase, EC 2.3.1.7
   Acetyl-CoA + Carnitine <=> CoA + O-Acetylcarnitine  (cytosol)

134. fatty-acid--CoA ligase (octadecenoate)
   ATP + CoA + octadecenoate => Diphosphate + AMP + Octadecenoyl-CoA  (cytosol)

135. fatty-acid--CoA ligase (octadecynoate)
   ATP + CoA + octadecadienoate => Diphosphate + AMP + Octadecynoyl-CoA  (cytosol)

136. fatty-acid--CoA ligase (octadecenoate)
   CoA + ATP + octadecenoate => Diphosphate + AMP + Octadecenoyl-CoA  (peroxisome)

137. peroxisomal acyl-CoA thioesterase (C18:1)
   H2O + Octadecenoyl-CoA => CoA + H+ + octadecenoate  (peroxisome)

138. fatty-acid--CoA ligase (octadecynoate)
   CoA + ATP + octadecadienoate => Diphosphate + AMP + Octadecynoyl-CoA  (peroxisome)

139. peroxisomal acyl-CoA thioesterase (C18:2)
   H2O + Octadecynoyl-CoA => CoA + H+ + octadecadienoate  (peroxisome)

140. fatty-acid--CoA ligase (octadecatrienoate)
   CoA + ATP + (9Z,12Z,15Z)-Octadecatrienoic acid => Diphosphate + AMP + (9Z,12Z,15Z)-Octadecatrienoyl-CoA  (peroxisome)

141. peroxisomal acyl-CoA thioesterase (C18:3)
   H2O + (9Z,12Z,15Z)-Octadecatrienoyl-CoA => CoA + H+ + (9Z,12Z,15Z)-Octadecatrienoic acid  (peroxisome)

142. peroxisomal acyl-CoA thioesterase (C14:1)
   H2O + Tetradecenoyl-CoA => CoA + H+ + tetradecenoate  (peroxisome)

143. fatty-acid--CoA ligase (tetradecenoate), peroxisomal, EC 6.2.1.3
   CoA + ATP + tetradecenoate => Diphosphate + AMP + Tetradecenoyl-CoA  (peroxisome)

144. peroxisomal acyl-CoA thioesterase (C16:1)
   H2O + Hexadecenoyl-CoA => CoA + H+ + Hexadecenoate  (peroxisome)

145. fatty-acid--CoA ligase (hexadecenoate), peroxisomal
   CoA + ATP + Hexadecenoate => Diphosphate + AMP + Hexadecenoyl-CoA  (peroxisome)

146. peroxisomal acyl-CoA thioesterase (c26:0)
   H2O + Hexacosanoyl-CoA => CoA + H+ + hexacosanoate  (peroxisome)

147. fatty-acid--CoA ligase (n-C26:0), peroxisomal
   CoA + ATP + hexacosanoate => Diphosphate + AMP + Hexacosanoyl-CoA  (peroxisome)

Subsystem: Fatty Acid Biosynthesis